target_model_Cluster06_t1pks (kaist-sbml/gem): Nitrogen Metabolism
Organism: an organism or community that the file does not name
5 reactions and 19 genes.

1. allantoinase (ALLTN), EC 3.5.2.5
   H2O + Allantoin -> H+ + Allantoate  (cytoplasm)
   Genes: SAP1_RS10545 or SAP1_RS10310 or SAP1_RS35375

2. allantoicase (ALLTAH)
   Allantoate + H2O -> (-)-Ureidoglycolate + Urea  (cytoplasm)
   Genes: SAP1_RS10540

3. nitric oxide dioxygenase (NODOx), EC 1.14.12.17
   2 Nitric oxide + NADH + 2 O2 -> 2 Nitrate + H+ + NAD+  (cytoplasm)
   Genes: SAP1_RS30755

4. Nitrate reductase (menaquinol-9) (NO3R2)
   2 H+ [cytoplasm] + Nitrate [cytoplasm] + Menaquinol 9 [cytoplasm] -> H2O [cytoplasm] + Nitrite [cytoplasm] + 2 H+ [extracellular] + Menaquinone 9 [cytoplasm]
   Genes: (SCO0216 and SCO0217 and SCO0218 and SCO0219) or (SCO4947 and SCO4948 and SCO4949 and SCO4950) or (SCO6532 and SCO6533 and SCO6534 and SCO6535) or SAP1_RS09705 or SAP1_RS12220

5. nitric oxide dioxygenase (NODOy), EC 1.14.12.17
   2 Nitric oxide + 2 O2 + NADPH -> 2 Nitrate + H+ + NADP+  (cytoplasm)
   Genes: SAP1_RS30755

Genes: SAP1_RS10540, SAP1_RS10545, SAP1_RS10310, SAP1_RS35375, SCO0216, SCO0217, SCO0218, SCO0219, SCO4947, SCO4948, SCO4949, SCO4950, SCO6532, SCO6533, SCO6534, SCO6535, SAP1_RS09705, SAP1_RS12220, SAP1_RS30755